Path2Models BMID000000141457: Streptomycin biosynthesis
Organism: Denitrovibrio acetiphilus (strain DSM 12809 / N2460)
6 reactions and 9 genes.
The model assigns no subsystems; reactions are grouped by the KEGG pathway of their KEGG reaction, so a group may be only a fragment of its pathway. Arrows are two-way because the pipeline did not curate directions.

- H(+) + beta-D-glucose 6-phosphate(2-) + ADP ⇌ ATP + D-glucopyranose in the intracellular. ATP:D-glucose 6-phosphotransferase (EC 2.7.1.1, 2.7.1.2), encoded by Dacet_2223. KEGG R00299.
- H2O + dTDP-4-dehydro-6-deoxy-alpha-D-glucose ⇌ dTDP-alpha-D-glucose in the intracellular. dTDPglucose 4,6-hydro-lyase (EC 4.2.1.46), encoded by Dacet_2440 or Dacet_2762 or MetaCyc_GHC2_2805_MONOMER. KEGG R06513.
- H(+) + diphosphate(3-) + dTDP-alpha-D-glucose ⇌ H(+) + dTTP(3-) + alpha-D-glucose 1-phosphate(2-) in the intracellular. dTTP:alpha-D-glucose-1-phosphate thymidylyltransferase (EC 2.7.7.24, 2.7.7.33), encoded by Dacet_2761 or MetaCyc_GHC2_2804_MONOMER. KEGG R02328.
- beta-D-glucose 6-phosphate(2-) ⇌ alpha-D-glucose 1-phosphate(2-) in the intracellular. alpha-D-Glucose 1-phosphate 1,6-phosphomutase (EC 5.4.2.2, 5.4.2.5), encoded by Dacet_0873. KEGG R08639.
- beta-D-glucose 6-phosphate(2-) ⇌ 1D-myo-inositol 3-phosphate(2-) in the intracellular. 1D-myo-inositol-3-phosphate lyase (isomerizing) (EC 5.5.1.4), no gene assigned. KEGG R07324.
- H2O + 1D-myo-inositol 3-phosphate(2-) ⇌ myo-inositol + phosphate in the intracellular. 1D-myo-Inositol 3-phosphate phosphohydrolase (EC 3.1.3.25), encoded by Dacet_1160 or MetaCyc_GHC2_1173_MONOMER. KEGG R01187.

Genes: Dacet_2223, Dacet_1160, MetaCyc_GHC2_1173_MONOMER, Dacet_2440, Dacet_2762, MetaCyc_GHC2_2805_MONOMER, Dacet_2761, MetaCyc_GHC2_2804_MONOMER, Dacet_0873